SRR9275023.asm1 (Gibbons-Lab/2021_microbiome_course_data): Membrane Lipid Metabolism
Organism: an organism or community that the file does not name
34 reactions and 4 genes.
The model file names no subsystems; reactions are grouped by the subsystem or pathway that their identifiers have in BiGG, VMH, KEGG or MetaCyc, so a group may be only a fragment of its pathway.

reaction | equation | compartment | EC | gene rule | PMID
Acetyl-CoA C-acyltransferase (hexanoyl-CoA) (r) | Acetyl-CoA + Hexanoyl-CoA (n-C6:0CoA) ⇌ 3-Oxooctanoyl-CoA + Coenzyme A | cytosol | 2.3.1.9 | - | -
3-hydroxyacyl-CoA dehydrogenase (3-oxooctanoyl-CoA) | 3-Oxooctanoyl-CoA + H+ + Nicotinamide adenine dinucleotide - reduced ⇌ (S)-3-Hydroxyoctanoyl-CoA + Nicotinamide adenine dinucleotide | cytosol | 1.1.1.211, 1.1.1.35 | k141_57_120 | -
3-hydroxyacyl-CoA dehydratase (3-hydroxyoctanoyl-CoA) | (S)-3-Hydroxyoctanoyl-CoA ⇌ H2O + Trans-Oct-2-enoyl-CoA | cytosol | 4.2.1.17, 4.2.1.74 | k141_57_120 | -
Acyl-CoA dehydrogenase (octanoyl-CoA) | Flavin adenine dinucleotide oxidized + Octanoyl-CoA (n-C8:0CoA) ⇌ Flavin adenine dinucleotide reduced + Trans-Oct-2-enoyl-CoA | cytosol | 1.3.3.6, 1.3.8.7, 1.3.8.8, 1.3.99.-, 1.3.99.3 | - | -
3-hydroxyacyl-CoA dehydrogenase (3-oxooctanoyl-CoA) | (S)-3-Hydroxyoctanoyl-CoA + Nicotinamide adenine dinucleotide → 3-Oxooctanoyl-CoA + H+ + Nicotinamide adenine dinucleotide - reduced | cytosol | 1.1.1.211, 1.1.1.35 | k141_57_120 | -
Acetyl-CoA C-acyltransferase (octanoyl-CoA) (r) | Acetyl-CoA + Octanoyl-CoA (n-C8:0CoA) ⇌ 3-Oxodecanoyl-CoA + Coenzyme A | cytosol | 2.3.1.16, 2.3.1.9 | - | -
3-hydroxyacyl-CoA dehydrogenase (3-oxodecanoyl-CoA) | 3-Oxodecanoyl-CoA + H+ + Nicotinamide adenine dinucleotide - reduced ⇌ (S)-3-Hydroxydecanoyl-CoA + Nicotinamide adenine dinucleotide | cytosol | 1.1.1.211, 1.1.1.35 | k141_57_120 | -
3-hydroxyacyl-CoA dehydratase (3-hydroxydecanoyl-CoA) | (S)-3-Hydroxydecanoyl-CoA ⇌ Trans-Dec-2-enoyl-CoA + H2O | cytosol | 4.2.1.17, 4.2.1.74 | k141_57_120 | -
3-hydroxyacyl-CoA dehydrogenase (3-oxodecanoyl-CoA) | (S)-3-Hydroxydecanoyl-CoA + Nicotinamide adenine dinucleotide → 3-Oxodecanoyl-CoA + H+ + Nicotinamide adenine dinucleotide - reduced | cytosol | 1.1.1.211, 1.1.1.35 | k141_57_120 | -
Acetyl-CoA carboxylase | Acetyl-CoA + ATP + Bicarbonate → ADP + H+ + Malonyl CoA + Phosphate | cytosol | 6.4.1.2 | k141_29_6 or k141_29_7 or (k141_29_6 and k141_29_7) | -
Malonyl-CoA-ACP transacylase | Acyl carrier protein + Malonyl CoA ⇌ Coenzyme A + Malonyl-[acyl-carrier protein] | cytosol | 2.3.1.-, 2.3.1.0, 2.3.1.39, 2.3.1.85, 2.3.1.86 | k141_29_8 | -
3-cis-2-trans-enoyl-CoA isomerase | Tetradecenoyl-CoA (n-C14:1CoA) ⇌ Trans-Tetradec-2-enoyl-CoA | cytosol | 5.3.3.8 | k141_57_120 | -
3-hydroxyacyl-CoA dehydratase (3-hydroxytetradecanoyl-CoA) | (S)-3-Hydroxytetradecanoyl-CoA ⇌ H2O + Trans-Tetradec-2-enoyl-CoA | cytosol | 4.2.1.17, 4.2.1.74 | k141_57_120 | -
3-cis-2-trans-enoyl-CoA isomerase | Hexadecenoyl-CoA (n-C16:1CoA) ⇌ Trans-Hexadec-2-enoyl-CoA | cytosol | 5.3.3.8 | k141_57_120 | -
3-hydroxyacyl-CoA dehydratase (3-hydroxyhexadecanoyl-CoA) | (S)-3-Hydroxyhexadecanoyl-CoA ⇌ H2O + Trans-Hexadec-2-enoyl-CoA | cytosol | 4.2.1.17, 4.2.1.74 | k141_57_120 | -
3-cis-2-trans-enoyl-CoA isomerase | Octadecenoyl-CoA (n-C18:1CoA) ⇌ Trans-Octadec-2-enoyl-CoA | cytosol | 5.3.3.8 | k141_57_120 | -
3-hydroxyacyl-CoA dehydratase (3-hydroxyoctadecanoyl-CoA) | (S)-3-Hydroxyoctadecanoyl-CoA ⇌ H2O + Trans-Octadec-2-enoyl-CoA | cytosol | 4.2.1.134, 4.2.1.17 | k141_57_120 | -
3-hydroxyacyl-CoA dehydrogenase (3-hydroxyacyl-CoA dehydrogenase (3-oxovaleryl-CoA)) | 3-Ocopentanoyl-CoA + H+ + Nicotinamide adenine dinucleotide - reduced ⇌ 3-Hydroxypentoyl-CoA + Nicotinamide adenine dinucleotide | cytosol | - | k141_57_120 | -
3-hydroxyacyl-CoA dehydratase (3-hydroxypentanoyl-CoA) | 3-Hydroxypentoyl-CoA ⇌ H2O + Pent-2-enoyl-CoA | cytosol | - | k141_57_120 | -
3-hydroxyacyl-CoA dehydratase (3-hydroxybutanoyl-CoA) | (S)-3-Hydroxybutanoyl-CoA ⇌ Crotonoyl-CoA + H2O | cytosol | 4.2.1.150, 4.2.1.17, 4.2.1.55 | k141_57_120 | -
3-hydroxyacyl-CoA dehydratase (3-hydroxyhexanoyl-CoA) | (S)-3-Hydroxyhexanoyl-CoA ⇌ H2O + Trans-Hex-2-enoyl-CoA | cytosol | 4.2.1.17, 4.2.1.74 | k141_57_120 | -
3-hydroxyacyl-CoA dehydratase (3-hydroxydodecanoyl-CoA) | (S)-3-Hydroxydodecanoyl-CoA ⇌ Trans-Dodec-2-enoyl-CoA + H2O | cytosol | 4.2.1.17, 4.2.1.74 | k141_57_120 | -
3-hydroxyacyl-CoA dehydrogenase (acetoacetyl-CoA) | Acetoacetyl-CoA + H+ + Nicotinamide adenine dinucleotide - reduced ⇌ (S)-3-Hydroxybutanoyl-CoA + Nicotinamide adenine dinucleotide | cytosol | 1.1.1.35 | k141_57_120 | -
3-hydroxyacyl-CoA dehydrogenase (acetoacetyl-CoA) | (S)-3-Hydroxybutanoyl-CoA + Nicotinamide adenine dinucleotide → Acetoacetyl-CoA + H+ + Nicotinamide adenine dinucleotide - reduced | cytosol | 1.1.1.35 | k141_57_120 | -
3-hydroxyacyl-CoA dehydrogenase (3-oxohexanoyl-CoA) | 3-Oxohexanoyl-CoA + H+ + Nicotinamide adenine dinucleotide - reduced ⇌ (S)-3-Hydroxyhexanoyl-CoA + Nicotinamide adenine dinucleotide | cytosol | 1.1.1.211, 1.1.1.35 | k141_57_120 | -
3-hydroxyacyl-CoA dehydrogenase (3-oxohexanoyl-CoA) | (S)-3-Hydroxyhexanoyl-CoA + Nicotinamide adenine dinucleotide → 3-Oxohexanoyl-CoA + H+ + Nicotinamide adenine dinucleotide - reduced | cytosol | 1.1.1.211, 1.1.1.35 | k141_57_120 | -
3-hydroxyacyl-CoA dehydrogenase (3-oxododecanoyl-CoA) | 3-Oxododecanoyl-CoA + H+ + Nicotinamide adenine dinucleotide - reduced ⇌ (S)-3-Hydroxydodecanoyl-CoA + Nicotinamide adenine dinucleotide | cytosol | 1.1.1.211, 1.1.1.35 | k141_57_120 | -
3-hydroxyacyl-CoA dehydrogenase (3-oxododecanoyl-CoA) | (S)-3-Hydroxydodecanoyl-CoA + Nicotinamide adenine dinucleotide → 3-Oxododecanoyl-CoA + H+ + Nicotinamide adenine dinucleotide - reduced | cytosol | 1.1.1.211, 1.1.1.35 | k141_57_120 | -
3-hydroxyacyl-CoA dehydrogenase (3-oxotetradecanoyl-CoA) | 3-Oxotetradecanoyl-CoA + H+ + Nicotinamide adenine dinucleotide - reduced ⇌ (S)-3-Hydroxytetradecanoyl-CoA + Nicotinamide adenine dinucleotide | cytosol | 1.1.1.211, 1.1.1.35 | k141_57_120 | -
3-hydroxyacyl-CoA dehydrogenase (3-oxotetradecanoyl-CoA) | (S)-3-Hydroxytetradecanoyl-CoA + Nicotinamide adenine dinucleotide → 3-Oxotetradecanoyl-CoA + H+ + Nicotinamide adenine dinucleotide - reduced | cytosol | 1.1.1.211, 1.1.1.35 | k141_57_120 | -
3-hydroxyacyl-CoA dehydrogenase (3-oxohexadecanoyl-CoA) | 3-Oxohexadecanoyl-CoA + H+ + Nicotinamide adenine dinucleotide - reduced ⇌ (S)-3-Hydroxyhexadecanoyl-CoA + Nicotinamide adenine dinucleotide | cytosol | 1.1.1.211, 1.1.1.35 | k141_57_120 | -
3-hydroxyacyl-CoA dehydrogenase (3-oxohexadecanoyl-CoA) | (S)-3-Hydroxyhexadecanoyl-CoA + Nicotinamide adenine dinucleotide → 3-Oxohexadecanoyl-CoA + H+ + Nicotinamide adenine dinucleotide - reduced | cytosol | 1.1.1.211, 1.1.1.35 | k141_57_120 | -
3-hydroxyacyl-CoA dehydrogenase (3-oxooctadecanoyl-CoA), peroxisomal | 3-Oxooctadecanoyl-CoA + H+ + Nicotinamide adenine dinucleotide - reduced ⇌ (S)-3-Hydroxyoctadecanoyl-CoA + Nicotinamide adenine dinucleotide | cytosol | 1.1.1.35 | k141_57_120 | -
3-hydroxyacyl-CoA dehydrogenase (3-oxooctadecanoyl-CoA) | (S)-3-Hydroxyoctadecanoyl-CoA + Nicotinamide adenine dinucleotide → 3-Oxooctadecanoyl-CoA + H+ + Nicotinamide adenine dinucleotide - reduced | cytosol | 1.1.1.35 | k141_57_120 | -